Carbon metabolism - Paenimyroides aestuarii
KEGG pathway paae01200
Organism: Paenimyroides aestuarii (Prokaryotes > Bacteria > Bacteroidota > Paenimyroides)
Genes are placed on KEGG's reference pathway by orthology. The organism may not use every step.
Class: Pathway map

Carbon metabolism is the most basic aspect of life. This map presents an overall view of central carbon metabolism, where the number of carbons is shown for each compound denoted by a circle, excluding a cofactor (CoA, CoM, THF, or THMPT) that is replaced by an asterisk. The map contains carbon utilization pathways of glycolysis (map00010), pentose phosphate pathway (map00030), and citrate cycle (map00020), and six known carbon fixation pathways (map00710 and map00720) as well as some pathways of methane metabolism (map00680). The six carbon fixation pathways are: (1) reductive pentose phosphate cycle (Calvin cycle) in plants and cyanobacteria that perform oxygenic photosynthesis, (2) reductive citrate cycle in photosynthetic green sulfur bacteria and some chemolithoautotrophs, (3) 3-hydroxypropionate bi-cycle in photosynthetic green nonsulfur bacteria, two variants of 4-hydroxybutyrate pathways in Crenarchaeota called (4) hydroxypropionate-hydroxybutyrate cycle and (5) dicarboxylate-hydroxybutyrate cycle, and (6) reductive acetyl-CoA pathway in methanogenic bacteria.

Citrate cycle (TCA cycle, Krebs cycle) (module M00009, complete in this genome)
Step 1: Acetyl-CoA + Oxaloacetate <=> Citrate. Citrate + CoA <=> Acetyl-CoA + H2O + Oxaloacetate (R00351, EC 2.3.3.1). Catalysed by citrate synthase: NPX36_08150.
Step 2: Citrate => Isocitrate. Citrate <=> cis-Aconitate + H2O (R01325, EC 4.2.1.3). Catalysed by aconitate hydratase A / 2-methylisocitrate dehydratase: NPX36_12350. Then: Isocitrate <=> cis-Aconitate + H2O (R01900, EC 4.2.1.3). Catalysed by aconitate hydratase A / 2-methylisocitrate dehydratase: NPX36_12350. Alternatively: Citrate <=> Isocitrate (R01324, EC 4.2.1.3). Catalysed by aconitate hydratase A / 2-methylisocitrate dehydratase: NPX36_12350.
Step 3: Isocitrate => 2-Oxoglutarate. Isocitrate + NADP+ <=> Oxalosuccinate + NADPH + H+ (R01899, EC 1.1.1.42). Catalysed by isocitrate dehydrogenase: NPX36_06775, NPX36_13720. Then: Oxalosuccinate <=> 2-Oxoglutarate + CO2 (R00268, EC 1.1.1.42). Catalysed by isocitrate dehydrogenase: NPX36_06775, NPX36_13720. Alternatively: Isocitrate + NADP+ <=> 2-Oxoglutarate + CO2 + NADPH + H+ (R00267, EC 1.1.1.42). Catalysed by isocitrate dehydrogenase: NPX36_06775, NPX36_13720.
Step 4: 2-Oxoglutarate + Enzyme N6-(lipoyl)lysine => [Dihydrolipoyllysine-residue succinyltransferase] S-succinyldihydrolipoyllysine. 2-Oxoglutarate + Thiamin diphosphate <=> 3-Carboxy-1-hydroxypropyl-ThPP + CO2 (R00621, EC 1.2.4.2). Catalysed by 2-oxoglutarate dehydrogenase E1 component: NPX36_08535. Then: 3-Carboxy-1-hydroxypropyl-ThPP + Enzyme N6-(lipoyl)lysine <=> [Dihydrolipoyllysine-residue succinyltransferase] S-succinyldihydrolipoyllysine + Thiamin diphosphate (R03316, EC 1.2.4.2). Catalysed by 2-oxoglutarate dehydrogenase E1 component: NPX36_08535. Alternatively: 2-Oxoglutarate + Enzyme N6-(lipoyl)lysine <=> [Dihydrolipoyllysine-residue succinyltransferase] S-succinyldihydrolipoyllysine + CO2 (R01700, EC 1.2.4.2). Catalysed by 2-oxoglutarate dehydrogenase E1 component: NPX36_08535.
Step 5: [Dihydrolipoyllysine-residue succinyltransferase] S-succinyldihydrolipoyllysine => Succinyl-CoA + Enzyme N6-(dihydrolipoyl)lysine. Succinyl-CoA + Enzyme N6-(dihydrolipoyl)lysine <=> CoA + [Dihydrolipoyllysine-residue succinyltransferase] S-succinyldihydrolipoyllysine (R02570, EC 2.3.1.61). Catalysed by 2-oxoglutarate dehydrogenase E2 component (dihydrolipoamide succinyltransferase): odhB (NPX36_08540), NPX36_12255.
Step 6: Enzyme N6-(dihydrolipoyl)lysine => Enzyme N6-(lipoyl)lysine. Enzyme N6-(dihydrolipoyl)lysine + NAD+ <=> Enzyme N6-(lipoyl)lysine + NADH + H+ (R07618, EC 1.8.1.4). Catalysed by dihydrolipoyl dehydrogenase: lpdA (NPX36_01060), lpdA (NPX36_10950).
Step 7: Succinyl-CoA <=> Succinate. ATP + Succinate + CoA <=> ADP + Orthophosphate + Succinyl-CoA (R00405, EC 6.2.1.5). Catalysed by succinyl-CoA synthetase alpha subunit: sucD (NPX36_12940); succinyl-CoA synthetase beta subunit: sucC (NPX36_11655).
Step 8: Succinate <=> Fumarate. Quinone + Succinate <=> Hydroquinone + Fumarate (R02164, EC 1.3.5.1). Catalysed by succinate dehydrogenase flavoprotein subunit: NPX36_06175; succinate dehydrogenase iron-sulfur subunit: NPX36_06180; succinate dehydrogenase cytochrome b subunit: NPX36_06170.
Step 9: Fumarate <=> (S)-Malate. (S)-Malate <=> Fumarate + H2O (R01082, EC 4.2.1.2). Catalysed by fumarate hydratase, class I: NPX36_02415; fumarate hydratase, class II: fumC (NPX36_09110).
Step 10: (S)-Malate => Oxaloacetate. (S)-Malate + Quinone <=> Oxaloacetate + Hydroquinone (R00361, EC 1.1.5.4). Catalysed by malate dehydrogenase (quinone): mqo (NPX36_11855).

Glycolysis, core module involving three-carbon compounds (module M00002, complete in this genome)
Step 1: Glycerone phosphate <=> D-Glyceraldehyde 3-phosphate. D-Glyceraldehyde 3-phosphate <=> Glycerone phosphate (R01015, EC 5.3.1.1). Catalysed by triosephosphate isomerase (TIM): tpiA (NPX36_10320).
Step 2: D-Glyceraldehyde 3-phosphate <=> 3-Phospho-D-glyceroyl phosphate. D-Glyceraldehyde 3-phosphate + Orthophosphate + NAD+ <=> 3-Phospho-D-glyceroyl phosphate + NADH + H+ (R01061, EC 1.2.1.12). Catalysed by glyceraldehyde 3-phosphate dehydrogenase (phosphorylating): NPX36_00765, gap (NPX36_11890), gap (NPX36_12845).
Step 3: 3-Phospho-D-glyceroyl phosphate <=> 3-Phospho-D-glycerate. ATP + 3-Phospho-D-glycerate <=> ADP + 3-Phospho-D-glyceroyl phosphate (R01512, EC 2.7.2.3). Catalysed by phosphoglycerate kinase: NPX36_04735.
Step 4: 3-Phospho-D-glycerate <=> 2-Phospho-D-glycerate. 2-Phospho-D-glycerate <=> 3-Phospho-D-glycerate (R01518, EC 5.4.2.12). Catalysed by 2,3-bisphosphoglycerate-independent phosphoglycerate mutase: gpmI (NPX36_14220).
Step 5: 2-Phospho-D-glycerate <=> Phosphoenolpyruvate. 2-Phospho-D-glycerate <=> Phosphoenolpyruvate + H2O (R00658, EC 4.2.1.11). Catalysed by enolase 1/2/3: eno (NPX36_08145).
Step 6: Phosphoenolpyruvate => Pyruvate. ATP + Pyruvate <=> ADP + Phosphoenolpyruvate (R00200, EC 2.7.1.40). Catalysed by pyruvate kinase: pyk (NPX36_03520).

Pentose phosphate pathway, non-oxidative phase, fructose-6P => ribose-5P (module M00007, complete in this genome)
Step 1: D-Fructose 6-phosphate + D-Glyceraldehyde 3-phosphate <=> D-Erythrose 4-phosphate + D-Xylulose 5-phosphate (R01067, EC 2.2.1.1). Catalysed by transketolase: NPX36_13505, NPX36_13515.
Step 2: D-Erythrose 4-phosphate + D-Fructose 6-phosphate <=> Sedoheptulose 7-phosphate + D-Glyceraldehyde 3-phosphate. Sedoheptulose 7-phosphate + D-Glyceraldehyde 3-phosphate <=> D-Erythrose 4-phosphate + D-Fructose 6-phosphate (R08575, EC 2.2.1.2). Catalysed by transaldolase: fsa (NPX36_13585).
Step 3: Sedoheptulose 7-phosphate + D-Glyceraldehyde 3-phosphate <=> D-Ribose 5-phosphate + D-Xylulose 5-phosphate (R01641, EC 2.2.1.1). Catalysed by transketolase: NPX36_13505, NPX36_13515.
Step 4: D-Xylulose 5-phosphate <=> D-Ribulose 5-phosphate. D-Ribulose 5-phosphate <=> D-Xylulose 5-phosphate (R01529, EC 5.1.3.1). Catalysed by ribulose-phosphate 3-epimerase: rpe (NPX36_07035).
Step 5: D-Ribulose 5-phosphate <=> D-Ribose 5-phosphate. D-Ribose 5-phosphate <=> D-Ribulose 5-phosphate (R01056, EC 5.3.1.6). Catalysed by ribose 5-phosphate isomerase B: rpiB (NPX36_05095).

Glycine cleavage system (module M00621, complete in this genome)
Step 1: Glycine + Lipoylprotein <=> [Protein]-S8-aminomethyldihydrolipoyllysine + CO2 (R03425, EC 1.4.4.2). Catalysed by glycine cleavage system P protein (glycine dehydrogenase): gcvP (NPX36_07550).
Step 2: [Protein]-S8-aminomethyldihydrolipoyllysine + Tetrahydrofolate <=> Dihydrolipoylprotein + 5,10-Methylenetetrahydrofolate + Ammonia (R04125, EC 2.1.2.10). Catalysed by glycine cleavage system T protein (aminomethyltransferase): gcvT (NPX36_00440).
Step 3: Dihydrolipoylprotein => Lipoylprotein. Dihydrolipoylprotein + NAD+ <=> Lipoylprotein + NADH + H+ (R03815, EC 1.8.1.4). Catalysed by dihydrolipoyl dehydrogenase: lpdA.
Step 4: From the substrate of step 2: Glycine + Tetrahydrofolate => Ammonia + 5,10-Methylenetetrahydrofolate. Glycine + Tetrahydrofolate + NAD+ <=> 5,10-Methylenetetrahydrofolate + Ammonia + CO2 + NADH + H+ (R01221, EC 1.4.1.27). Catalysed by glycine cleavage system P protein (glycine dehydrogenase): gcvP; dihydrolipoyl dehydrogenase: lpdA; glycine cleavage system T protein (aminomethyltransferase): gcvT; glycine cleavage system H protein: gcvH (NPX36_01355).

Reductive pentose phosphate cycle (Calvin cycle) (module M00165, partly present)
Step 1: CO2 + D-Ribulose 1,5-bisphosphate => 3-Phospho-D-glycerate. Reaction R00024. No gene is listed for this step.
Step 2: 3-Phospho-D-glycerate <=> 3-Phospho-D-glyceroyl phosphate. Reaction R01512 (NPX36_04735), as in step 3 of module M00002.
Step 3: 3-Phospho-D-glyceroyl phosphate <=> D-Glyceraldehyde 3-phosphate. Reaction R01061 (NPX36_00765, gap), as in step 2 of module M00002.
Step 4: D-Glyceraldehyde 3-phosphate <=> Glycerone phosphate. Reaction R01015 (tpiA), as in step 1 of module M00002.
Step 5: D-Glyceraldehyde 3-phosphate + Glycerone phosphate <=> D-Fructose 1,6-bisphosphate. D-Fructose 1,6-bisphosphate <=> Glycerone phosphate + D-Glyceraldehyde 3-phosphate (R01068, EC 4.1.2.13). Catalysed by fructose-bisphosphate aldolase, class II: fbaA (NPX36_09720).
Step 6: D-Fructose 1,6-bisphosphate => D-Fructose 6-phosphate. D-Fructose 1,6-bisphosphate + H2O <=> D-Fructose 6-phosphate + Orthophosphate (R00762, EC 3.1.3.11). Catalysed by fructose-1,6-bisphosphatase I: fbp (NPX36_03960).
Step 7: D-Fructose 6-phosphate + D-Glyceraldehyde 3-phosphate <=> D-Erythrose 4-phosphate + D-Xylulose 5-phosphate. Reaction R01067 (NPX36_13505, NPX36_13515), as in step 1 of module M00007.
Step 8: D-Erythrose 4-phosphate + Glycerone phosphate => Sedoheptulose 1,7-bisphosphate. Sedoheptulose 1,7-bisphosphate <=> Glycerone phosphate + D-Erythrose 4-phosphate (R01829, EC 4.1.2.13). Catalysed by fructose-bisphosphate aldolase, class II: fbaA.
Step 9: From the product of step 7: D-Erythrose 4-phosphate + D-Fructose 6-phosphate <=> Sedoheptulose 7-phosphate + D-Glyceraldehyde 3-phosphate. Reaction R08575 (fsa), as in step 2 of module M00007.
Step 10: From the product of step 8: Sedoheptulose 1,7-bisphosphate => Sedoheptulose 7-phosphate. Reaction R01845. No gene is listed for this step.
Step 11: Sedoheptulose 7-phosphate + D-Glyceraldehyde 3-phosphate <=> D-Ribose 5-phosphate + D-Xylulose 5-phosphate. Reaction R01641 (NPX36_13505, NPX36_13515), as in step 3 of module M00007.
Step 12: D-Ribose 5-phosphate <=> D-Ribulose 5-phosphate. Reaction R01056 (rpiB), as in step 5 of module M00007.
Step 13: From the product of step 11: D-Xylulose 5-phosphate <=> D-Ribulose 5-phosphate. Reaction R01529 (rpe), as in step 4 of module M00007.
Step 14: D-Ribulose 5-phosphate => D-Ribulose 1,5-bisphosphate. Reaction R01523. No gene is listed for this step.

Glycolysis (Embden-Meyerhof pathway), glucose => pyruvate (module M00001, partly present)
Step 1: alpha-D-Glucose => alpha-D-Glucose 6-phosphate. Reaction R01786 or R02189 or R09085. No gene is listed for this step.
Step 2: alpha-D-Glucose 6-phosphate <=> D-Fructose 6-phosphate (R13199, EC 5.3.1.9). Catalysed by glucose-6-phosphate isomerase: pgi (NPX36_04025).
Step 3: D-Fructose 6-phosphate => D-Fructose 1,6-bisphosphate. ATP + D-Fructose 6-phosphate <=> ADP + D-Fructose 1,6-bisphosphate (R00756, EC 2.7.1.11). Catalysed by 6-phosphofructokinase 1: pfkA (NPX36_11885).
Step 4: D-Fructose 1,6-bisphosphate <=> Glycerone phosphate + D-Glyceraldehyde 3-phosphate. Reaction R01068 (fbaA), as in step 5 of module M00165.
Step 5: Glycerone phosphate <=> D-Glyceraldehyde 3-phosphate. Reaction R01015 (tpiA), as in step 1 of module M00002.
Step 6: D-Glyceraldehyde 3-phosphate <=> 3-Phospho-D-glyceroyl phosphate. Reaction R01061 (NPX36_00765, gap), as in step 2 of module M00002.
Step 7: 3-Phospho-D-glyceroyl phosphate <=> 3-Phospho-D-glycerate. Reaction R01512 (NPX36_04735), as in step 3 of module M00002.
Step 8: 3-Phospho-D-glycerate <=> 2-Phospho-D-glycerate. Reaction R01518 (gpmI), as in step 4 of module M00002.
Step 9: 2-Phospho-D-glycerate <=> Phosphoenolpyruvate. Reaction R00658 (eno), as in step 5 of module M00002.
Step 10: Phosphoenolpyruvate => Pyruvate. Reaction R00200 (pyk), as in step 6 of module M00002.

Propanoyl-CoA metabolism, propanoyl-CoA => succinyl-CoA (module M00741, partly present)
Step 1: Propanoyl-CoA => (S)-Methylmalonyl-CoA. ATP + Propanoyl-CoA + HCO3- <=> ADP + Orthophosphate + (S)-Methylmalonyl-CoA (R01859, EC 6.4.1.3). Catalysed by propionyl-CoA carboxylase beta subunit: NPX36_04045.
Step 2: (S)-Methylmalonyl-CoA => (R)-Methylmalonyl-CoA. (R)-Methylmalonyl-CoA <=> (S)-Methylmalonyl-CoA (R02765, EC 5.1.99.1). Catalysed by methylmalonyl-CoA/ethylmalonyl-CoA epimerase: mce (NPX36_10115).
Step 3: (R)-Methylmalonyl-CoA <=> Succinyl-CoA (R00833, EC 5.4.99.2). Catalysed by methylmalonyl-CoA mutase: NPX36_00540, scpA (NPX36_00555).

Further reactions
* Acetyl-CoA => Malonyl-CoA. ATP + Acetyl-CoA + HCO3- <=> ADP + Orthophosphate + Malonyl-CoA (R00742, EC 6.4.1.2). Catalysed by acetyl-CoA carboxylase, biotin carboxylase subunit: accC (NPX36_04035), accC (NPX36_06730); acetyl-CoA carboxylase carboxyl transferase subunit alpha: NPX36_13670; acetyl-CoA carboxylase carboxyl transferase subunit beta: accD (NPX36_09715); acetyl-CoA carboxylase biotin carboxyl carrier protein: accB (NPX36_06735).
* Crotonoyl-CoA <=> (S)-3-Hydroxybutanoyl-CoA. (S)-3-Hydroxybutanoyl-CoA <=> Crotonoyl-CoA + H2O (R03026, EC 4.2.1.150). Catalysed by short-chain-enoyl-CoA hydratase: NPX36_06895.
* (S)-3-Hydroxybutanoyl-CoA <=> Acetoacetyl-CoA. (S)-3-Hydroxybutanoyl-CoA + NAD+ <=> Acetoacetyl-CoA + NADH + H+ (R01975, EC 1.1.1.35). Catalysed by 3-hydroxyacyl-CoA dehydrogenase: NPX36_13620.
* Acetoacetyl-CoA <=> Acetyl-CoA. 2 Acetyl-CoA <=> CoA + Acetoacetyl-CoA (R00238, EC 2.3.1.9). Catalysed by acetyl-CoA C-acetyltransferase: NPX36_10495.
* (2S)-Ethylmalonyl-CoA <=> (2R)-Ethylmalonyl-CoA (R09979, EC 5.1.99.1). Catalysed by methylmalonyl-CoA/ethylmalonyl-CoA epimerase: mce.
* Hydrogen peroxide => Oxygen. 2 Hydrogen peroxide <=> Oxygen + 2 H2O (R00009, EC 1.11.1.6). Catalysed by catalase: NPX36_04460.
* Glycine => L-Serine. 5,10-Methylenetetrahydrofolate + Glycine + H2O <=> Tetrahydrofolate + L-Serine (R00945, EC 2.1.2.1). Catalysed by glycine hydroxymethyltransferase: NPX36_13705.
* Acetate => Acetyl-CoA. ATP + Acetate + CoA <=> AMP + Diphosphate + Acetyl-CoA (R00235, EC 6.2.1.1). Catalysed by acetyl-CoA synthetase: acs (NPX36_11475).
* 10-Formyltetrahydrofolate => 5,10-Methenyltetrahydrofolate. 5,10-Methenyltetrahydrofolate + H2O <=> 10-Formyltetrahydrofolate + H+ (R01655, EC 3.5.4.9). Catalysed by methylenetetrahydrofolate dehydrogenase (NADP+) / methenyltetrahydrofolate cyclohydrolase: NPX36_00215.
* 5,10-Methenyltetrahydrofolate => 5,10-Methylenetetrahydrofolate. 5,10-Methylenetetrahydrofolate + NADP+ <=> 5,10-Methenyltetrahydrofolate + NADPH (R01220, EC 1.5.1.5). Catalysed by methylenetetrahydrofolate dehydrogenase (NADP+) / methenyltetrahydrofolate cyclohydrolase: NPX36_00215.
* Oxaloacetate => Phosphoenolpyruvate. ATP + Oxaloacetate <=> ADP + Phosphoenolpyruvate + CO2 (R00341, EC 4.1.1.49). Catalysed by phosphoenolpyruvate carboxykinase (ATP): pckA (NPX36_05760).
* (S)-Malate <=> Pyruvate + CO2. (S)-Malate + NADP+ <=> Pyruvate + CO2 + NADPH + H+ (R00216, EC 1.1.1.40). Catalysed by malate dehydrogenase (oxaloacetate-decarboxylating)(NADP+): NPX36_01370.
* 3-Phosphonooxypyruvate => O-Phospho-L-serine. O-Phospho-L-serine + 2-Oxoglutarate <=> 3-Phosphonooxypyruvate + L-Glutamate (R04173, EC 2.6.1.52). Catalysed by phosphoserine aminotransferase: serC (NPX36_12595).
* D-Ribose 5-phosphate <=> 5-Phospho-alpha-D-ribose 1-diphosphate. ATP + D-Ribose 5-phosphate <=> AMP + 5-Phospho-alpha-D-ribose 1-diphosphate (R01049, EC 2.7.6.1). Catalysed by ribose-phosphate pyrophosphokinase: prs (NPX36_03360), NPX36_03540.
* (Z)-But-2-ene-1,2,3-tricarboxylate <=> (2S,3R)-3-Hydroxybutane-1,2,3-tricarboxylate. (2S,3R)-3-Hydroxybutane-1,2,3-tricarboxylate <=> (Z)-But-2-ene-1,2,3-tricarboxylate + H2O (R04425, EC 4.2.1.99). Catalysed by aconitate hydratase A / 2-methylisocitrate dehydratase: NPX36_12350.
* Pyruvate => Acetyl-CoA. Pyruvate + CoA + NAD+ <=> Acetyl-CoA + CO2 + NADH + H+ (R00209, EC 1.2.1.104). Catalysed by pyruvate dehydrogenase E1 component subunit alpha: pdhA (NPX36_07295); pyruvate dehydrogenase E1 component subunit beta: NPX36_10140; dihydrolipoyl dehydrogenase: lpdA; pyruvate dehydrogenase E2 component (dihydrolipoyllysine-residue acetyltransferase): NPX36_07300.
* Crotonoyl-CoA => Butanoyl-CoA. Butanoyl-CoA + NAD+ <=> Crotonoyl-CoA + NADH + H+ (R01171, EC 1.3.1.44). Catalysed by enoyl-[acyl-carrier protein] reductase / trans-2-enoyl-CoA reductase (NAD+): NPX36_08500.
* (S)-3-Hydroxybutanoyl-CoA <=> Acetoacetyl-CoA. (S)-3-Hydroxybutanoyl-CoA + NADP+ <=> Acetoacetyl-CoA + NADPH + H+ (R01976, EC 1.1.1.157). Catalysed by 3-hydroxybutyryl-CoA dehydrogenase: NPX36_11610.
* 2-Oxoglutarate => Succinyl-CoA. 2-Oxoglutarate + CoA + NAD+ <=> Succinyl-CoA + CO2 + NADH + H+ (R08549, EC 1.2.1.105). Catalysed by 2-oxoglutarate dehydrogenase E1 component: NPX36_08535; dihydrolipoyl dehydrogenase: lpdA; 2-oxoglutarate dehydrogenase E2 component (dihydrolipoamide succinyltransferase): odhB, NPX36_12255.
* alpha-D-Glucose 6-phosphate <=> beta-D-Fructose 6-phosphate (R02740, EC 5.3.1.9). Catalysed by glucose-6-phosphate isomerase: pgi.
* L-Serine => Ammonia + Pyruvate. L-Serine <=> Pyruvate + Ammonia (R00220, EC 4.3.1.17). Catalysed by L-serine dehydratase: NPX36_00855.

Modules complete in this genome
* Citrate cycle, first carbon oxidation, oxaloacetate => 2-oxoglutarate (M00010)
* Citrate cycle, second carbon oxidation, 2-oxoglutarate => oxaloacetate (M00011)
* Glycolysis, core module involving three-carbon compounds (M00002)
* PRPP biosynthesis, ribose-5P => PRPP (M00005)
* Pentose phosphate pathway, non-oxidative phase, fructose-6P => ribose-5P (M00007)
* Citrate cycle (TCA cycle, Krebs cycle) (M00009)
* Glycine cleavage system (M00621)
* Pyruvate oxidation, pyruvate => acetyl-CoA (M00307)
